Folate biosynthesis in Bacillus subtilis subsp. spizizenii (strain ATCC 23059 / NRRL B-14472 / W23)
Subsystem of Path2Models BMID000000141206, a genome-scale metabolic model of Bacillus subtilis subsp. spizizenii (strain ATCC 23059 / NRRL B-14472 / W23). It holds 27 reactions and 20 genes.
The model assigns no subsystems; reactions are grouped by the KEGG pathway of their KEGG reaction, so a group may be only a fragment of its pathway. Arrows are two-way because the pipeline did not curate directions.

- H(+) + NADH(2-) + folate <-> dihydrofolate(2-) + NAD(+) in the intracellular. dihydrofolate:NAD+ oxidoreductase (EC 1.5.1.3), encoded by BSUW23_10670.
- H(+) + NADH(2-) + dihydrofolate(2-) <-> (6S)-5,6,7,8-tetrahydrofolate + NAD(+) in the intracellular. 5,6,7,8-tetrahydrofolate:NAD+ oxidoreductase (EC 1.5.1.3), encoded by BSUW23_10670.
- 2 H(+) + 2 NADH(2-) + folate <-> (6S)-5,6,7,8-tetrahydrofolate + 2 NAD(+) in the intracellular. 5,6,7,8-tetrahydrofolate:NAD+ oxidoreductase (EC 1.5.1.3), encoded by BSUW23_10670.
- H(+) + dihydrofolate(2-) + NADPH <-> NADP(+) + (6S)-5,6,7,8-tetrahydrofolate in the intracellular. 5,6,7,8-tetrahydrofolate:NADP+ oxidoreductase (EC 1.5.1.3), encoded by BSUW23_10670.
- H(+) + NADPH + folate <-> dihydrofolate(2-) + NADP(+) in the intracellular. dihydrofolate:NADP+ oxidoreductase (EC 1.5.1.3), encoded by BSUW23_10670.
- H(+) + dihydrofolate(2-) + ADP + phosphate <-> ATP + L-glutamate + 7,8-dihydropteroate in the intracellular. 7,8-dihydropteroate:L-glutamate ligase (ADP-forming) (EC 6.3.2.12, 6.3.2.17), encoded by BSUW23_13600.
- 2-Amino-4-hydroxy-6-hydroxymethyl-7,8-dihydropteridine diphosphate + 4-aminobenzoate <-> diphosphate(3-) + 7,8-dihydropteroate in the intracellular. 2-amino-4-hydroxy-6-hydroxymethyl-7,8-dihydropteridine-diphosphate:4-aminobenzoate 2-amino-4-hydroxydihydropteridine-6-methenyltransferase (EC 2.5.1.15), encoded by BSUW23_00395.
- H2O + 7,8-dihydropteroate <-> 4-aminobenzoate + 2-amino-6-(hydroxymethyl)-7,8-dihydropteridin-4-ol in the intracellular. 2-amino-4-hydroxy-6-hydroxymethyl-7,8-dihydropteridine:4-aminobenzoate 2-amino-4-hydroxydihydropteridine-6-methenyltransferase (EC 2.5.1.15), encoded by BSUW23_00395.
- H(+) + 2-Amino-4-hydroxy-6-hydroxymethyl-7,8-dihydropteridine diphosphate + AMP <-> ATP + 2-amino-6-(hydroxymethyl)-7,8-dihydropteridin-4-ol in the intracellular. ATP:2-amino-4-hydroxy-6-hydroxymethyl-7,8-dihydropteridine 6'-pyrophosphotransferase (EC 2.7.6.3), encoded by BSUW23_00405.
- 7,8-dihydroneopterin <-> glycolaldehyde + 2-amino-6-(hydroxymethyl)-7,8-dihydropteridin-4-ol in the intracellular. 2-amino-4-hydroxy-6-(D-erythro-1,2,3-trihydroxypropyl)-7,8-dihydropteridine glycolaldehyde-lyase (EC 4.1.2.25), encoded by BSUW23_00400.
- H(+) + pyruvate + 4-aminobenzoate <-> 4-amino-4-deoxychorismate(1-) in the intracellular. 4-amino-4-deoxychorismate pyruvate-lyase (EC 4.1.3.38), encoded by BSUW23_00390.
- chorismate(2-) + L-glutamine zwitterion <-> 4-amino-4-deoxychorismate(1-) + L-glutamate in the intracellular. chorismate:L-glutamine aminotransferase (EC 2.6.1.85), encoded by BSUW23_00380 or BSUW23_00385.
- Tetrahydrofolyl-[Glu](n) + ATP + L-glutamate <-> Tetrahydrofolyl-[Glu](n) + ADP + phosphate in the intracellular. Tetrahydrofolyl-[Glu](n):L-glutamate gamma-ligase (ADP-forming) (EC 6.3.2.17), encoded by BSUW23_13600.
- ATP + (6S)-5,6,7,8-tetrahydrofolate + L-glutamate <-> a tetrahydrofolate-glutamate + ADP + phosphate in the intracellular. Tetrahydrofolate:L-glutamate gamma-ligase (ADP-forming) (EC 6.3.2.17), encoded by BSUW23_13600.
- H2O + GTP <-> diphosphate(3-) + cyclic pyranopterin monophosphate hydrate in the intracellular. GTP 8,9-lyase (cyclic pyranopterin monophosphate-forming) (EC 4.1.99.18), encoded by BSUW23_03050 or BSUW23_18105.
- cyclic pyranopterin monophosphate hydrate + 2 a sulfur acceptor <-> Molybdopterin in the intracellular. R09395, encoded by BSUW23_07345 or BSUW23_07350.
- 2 H(+) + 2 NADPH + folate <-> 2 NADP(+) + (6S)-5,6,7,8-tetrahydrofolate in the intracellular. 5,6,7,8-tetrahydrofolate:NADP+ oxidoreductase (EC 1.5.1.3), encoded by BSUW23_10670.
- 3 H(+) + 7-cyano-7-deazaguanine + 2 NADPH <-> 7-ammoniomethyl-7-deazaguanine + 2 NADP(+) in the intracellular. 7-aminomethyl-7-carbaguanine:NADP+ oxidoreductase (EC 1.7.1.13), encoded by BSUW23_07065.
- H(+) + H2O + GTP <-> Formamidopyrimidine nucleoside triphosphate in the intracellular. GTP 8,9-hydrolase (EC 3.5.4.16), encoded by BSUW23_11175.
- H2O + Formamidopyrimidine nucleoside triphosphate <-> 2 H(+) + formate + triaminopyrimidine triphosphate in the intracellular. formamidopyrimidine nucleoside triphosphate amidohydrolase (EC 3.5.4.16), encoded by BSUW23_11175.
- H(+) + triaminopyrimidine triphosphate <-> 2,5-Diamino-6-(5'-triphosphoryl-3',4'-trihydroxy-2'-oxopentyl)- amino-4-oxopyrimidine in the intracellular. 2,5-Diaminopyrimidine nucleoside triphosphate mutase (EC 3.5.4.16), encoded by BSUW23_11175.
- H(+) + H2O + 7,8-dihydroneopterin 3'-triphosphate(4-) <-> 2,5-Diamino-6-(5'-triphosphoryl-3',4'-trihydroxy-2'-oxopentyl)- amino-4-oxopyrimidine in the intracellular. 2-Amino-4-hydroxy-6-(erythro-1,2,3-trihydroxypropyl) dihydropteridine triphosphate hydrolase (EC 3.5.4.16), encoded by BSUW23_11175.
- H(+) + H2O + 7-cyano-7-deazaguanine + ADP + phosphate <-> NH4(+) + ATP + 7-carboxy-7-deazaguanine in the intracellular. 7-carboxy-7-carbaguanine:ammonia ligase (ADP-forming) (EC 6.3.4.20), encoded by BSUW23_07050.
- H(+) + 6-carboxy-5,6,7,8-tetrahydropterin <-> NH4(+) + 7-carboxy-7-deazaguanine in the intracellular. 6-carboxy-5,6,7,8-tetrahydropterin ammonia-lyase (EC 4.3.99.3), encoded by BSUW23_07060.
- 3 H2O + 7,8-dihydroneopterin 3'-triphosphate(4-) <-> 2 H(+) + 3 phosphate + 7,8-dihydroneopterin in the intracellular. 2-Amino-4-hydroxy-6-(erythro-1,2,3-trihydroxypropyl) dihydropteridine triphosphate phosphohydrolase (alkaline optimum) (EC 3.1.3.1), encoded by BSUW23_01345 or BSUW23_02945 or BSUW23_04750.
- H(+) + triphosphate(4-) + 6-pyruvoyl-5,6,7,8-tetrahydropterin <-> H(+) + 7,8-dihydroneopterin 3'-triphosphate(4-) in the intracellular. 2-amino-4-hydroxy-6-(erythro-1,2,3-trihydroxypropyl) dihydropteridine triphosphate lyase (EC 4.2.3.12), encoded by BSUW23_07055.
- H(+) + H2O + 7,8-dihydroneopterin 3'-triphosphate(4-) <-> 2 H(+) + 6-carboxy-5,6,7,8-tetrahydropterin + triphosphate(4-) + acetaldehyde in the intracellular. 7,8-dihydroneopterin 3'-triphosphate acetaldehyde-lyase (6-carboxy-5,6,7,8-tetrahydropterin and triphosphate-forming) (EC 4.1.2.50), encoded by BSUW23_07055.